# Biosynthesis of cofactors - Pseudomonas frederiksbergensis (part 1 of 2)
KEGG pathway pfk01240
Organism: Pseudomonas frederiksbergensis (Prokaryotes > Bacteria > other Gammaproteobacteria > Pseudomonas)
Derived from the reference map by orthology, which does not show that the pathway is active here.
Class: Pathway map

Heme biosynthesis, plants and bacteria, glutamate => heme (module M00121, complete in this genome):
Step 1: L-Glutamate => L-Glutamyl-tRNA(Glu). tRNA(Glu) + L-Glutamate + ATP <=> L-Glutamyl-tRNA(Glu) + Diphosphate + AMP (R05578, EC 6.1.1.17). Catalysed by glutamyl-tRNA synthetase: PFAS1_21235.
Step 2: L-Glutamyl-tRNA(Glu) => (S)-4-Amino-5-oxopentanoate. L-Glutamyl-tRNA(Glu) + NADPH + H+ <=> (S)-4-Amino-5-oxopentanoate + tRNA(Glu) + NADP+ (R04109, EC 1.2.1.70). Catalysed by glutamyl-tRNA reductase: PFAS1_16250.
Step 3: (S)-4-Amino-5-oxopentanoate => 5-Aminolevulinate. 5-Aminolevulinate <=> (S)-4-Amino-5-oxopentanoate (R02272, EC 5.4.3.8). Catalysed by glutamate-1-semialdehyde 2,1-aminomutase: PFAS1_15015.
Step 4: 5-Aminolevulinate => Porphobilinogen. 2 5-Aminolevulinate <=> Porphobilinogen + 2 H2O (R00036, EC 4.2.1.24). Catalysed by porphobilinogen synthase: PFAS1_02365, PFAS1_12355.
Step 5: Porphobilinogen => Hydroxymethylbilane. 4 Porphobilinogen + H2O <=> Hydroxymethylbilane + 4 Ammonia (R00084, EC 2.5.1.61). Catalysed by hydroxymethylbilane synthase: PFAS1_12250.
Step 6: Hydroxymethylbilane => Uroporphyrinogen III. Hydroxymethylbilane <=> Uroporphyrinogen III + H2O (R03165, EC 4.2.1.75). Catalysed by uroporphyrinogen-III synthase: PFAS1_12255.
Step 7: Uroporphyrinogen III => Coproporphyrinogen III. Uroporphyrinogen III <=> Coproporphyrinogen III + 4 CO2 (R03197, EC 4.1.1.37). Catalysed by uroporphyrinogen decarboxylase: PFAS1_09080.
Step 8: Coproporphyrinogen III => Protoporphyrinogen IX. Coproporphyrinogen III + Oxygen <=> Protoporphyrinogen IX + 2 CO2 + 2 H2O (R03220, EC 1.3.3.3). Catalysed by coproporphyrinogen III oxidase: PFAS1_10885. Alternatively: Coproporphyrinogen III + 2 S-Adenosyl-L-methionine <=> Protoporphyrinogen IX + 2 CO2 + 2 L-Methionine + 2 5'-Deoxyadenosine (R06895, EC 1.3.98.3). Catalysed by oxygen-independent coproporphyrinogen III oxidase: PFAS1_20790, PFAS1_27445, PFAS1_27450.
Step 9: Protoporphyrinogen IX => Protoporphyrin. Protoporphyrinogen IX + 3 Acceptor <=> Protoporphyrin + 3 Reduced acceptor (R12605, EC 1.3.99.-). Catalysed by protoporphyrinogen IX oxidase: PFAS1_14125.
Step 10: Protoporphyrin => Heme. Protoporphyrin + Fe2+ <=> Heme + 2 H+ (R00310, EC 4.98.1.1). Catalysed by protoporphyrin/coproporphyrin ferrochelatase: PFAS1_16315.

Cobalamin biosynthesis, cobyrinate a,c-diamide => cobalamin (module M00122, complete in this genome):
Step 1: Cob(II)yrinate a,c diamide => Adenosyl cobyrinate a,c diamide. 2 ATP + 2 Cob(II)yrinate a,c diamide + [Reduced NADPH---hemoprotein reductase] <=> 2 Triphosphate + 2 Adenosyl cobyrinate a,c diamide + [Oxidized NADPH---hemoprotein reductase] (R12184, EC 2.5.1.17). Catalysed by cob(I)alamin adenosyltransferase: PFAS1_05035; cob(I)alamin adenosyltransferase: PFAS1_19720.
Step 2: Adenosyl cobyrinate a,c diamide => Adenosyl cobyrinate hexaamide. Adenosyl cobyrinate a,c diamide + 4 L-Glutamine + 4 ATP + 4 H2O <=> Adenosyl cobyrinate hexaamide + 4 L-Glutamate + 4 Orthophosphate + 4 ADP (R05225, EC 6.3.5.10). Catalysed by adenosylcobyric acid synthase: PFAS1_19745.
Step 3: Adenosyl cobyrinate hexaamide => Adenosyl cobinamide. ATP + Adenosyl cobyrinate hexaamide + (R)-1-Aminopropan-2-ol <=> ADP + Orthophosphate + Adenosyl cobinamide (R07302, EC 6.3.1.10). Catalysed by cobalamin biosynthesis protein CobC: PFAS1_19740; adenosylcobinamide-phosphate synthase: PFAS1_19735.
Step 4: Adenosyl cobinamide => Adenosyl cobinamide phosphate. Adenosyl cobinamide + ATP <=> Adenosyl cobinamide phosphate + ADP (R05221, EC 2.7.1.156). Catalysed by adenosylcobinamide kinase / adenosylcobinamide-phosphate guanylyltransferase: PFAS1_19750. Alternatively: Adenosyl cobinamide + GTP <=> Adenosyl cobinamide phosphate + GDP (R06558, EC 2.7.1.156). Catalysed by adenosylcobinamide kinase / adenosylcobinamide-phosphate guanylyltransferase: PFAS1_19750.
Alternative to steps 3-4: Adenosyl cobyrinate hexaamide => Adenosyl cobinamide phosphate. Adenosyl cobyrinate hexaamide + D-1-Aminopropan-2-ol O-phosphate + ATP <=> Adenosyl cobinamide phosphate + ADP + Orthophosphate (R06529, EC 6.3.1.10). Catalysed by cobalamin biosynthesis protein CobC: PFAS1_19740; adenosylcobinamide-phosphate synthase: PFAS1_19735.
Step 5: Adenosyl cobinamide phosphate => Adenosine-GDP-cobinamide. Adenosyl cobinamide phosphate + GTP <=> Adenosine-GDP-cobinamide + Diphosphate (R05222, EC 2.7.7.62). Catalysed by adenosylcobinamide kinase / adenosylcobinamide-phosphate guanylyltransferase: PFAS1_19750.
Step 6: New starting compound: Dimethylbenzimidazole => N1-(5-Phospho-alpha-D-ribosyl)-5,6-dimethylbenzimidazole. Nicotinate D-ribonucleotide + Dimethylbenzimidazole <=> Nicotinate + N1-(5-Phospho-alpha-D-ribosyl)-5,6-dimethylbenzimidazole + H+ (R04148, EC 2.4.2.21). Catalysed by nicotinate-nucleotide--dimethylbenzimidazole phosphoribosyltransferase: PFAS1_19755.
Step 7: N1-(5-Phospho-alpha-D-ribosyl)-5,6-dimethylbenzimidazole => alpha-Ribazole. N1-(5-Phospho-alpha-D-ribosyl)-5,6-dimethylbenzimidazole + H2O <=> alpha-Ribazole + Orthophosphate (R04594, EC 3.1.3.73). Catalysed by alpha-ribazole phosphatase: PFAS1_19760.
Step 8: Adenosine-GDP-cobinamide + alpha-Ribazole => Cobamide coenzyme. Cobamide coenzyme + GMP <=> Adenosine-GDP-cobinamide + alpha-Ribazole (R05223, EC 2.7.8.26). Catalysed by adenosylcobinamide-GDP ribazoletransferase: PFAS1_19765.

Pimeloyl-ACP biosynthesis, BioC-BioH pathway, malonyl-ACP => pimeloyl-ACP (module M00572, complete in this genome):
Step 1: Malonyl-[acyl-carrier protein] => Malonyl-[acp] methyl ester. S-Adenosyl-L-methionine + Malonyl-[acyl-carrier protein] <=> S-Adenosyl-L-homocysteine + Malonyl-[acp] methyl ester (R09543, EC 2.1.1.197). Catalysed by malonyl-CoA O-methyltransferase: PFAS1_13790.
Step 2: Malonyl-[acp] methyl ester => 3-Ketoglutaryl-[acp] methyl ester. Malonyl-[acp] methyl ester + Malonyl-[acyl-carrier protein] <=> 3-Ketoglutaryl-[acp] methyl ester + CO2 + Acyl-carrier protein (R10115, EC 2.3.1.179, 2.3.1.41). Catalysed by 3-oxoacyl-[acyl-carrier-protein] synthase I: PFAS1_03950, PFAS1_09045; 3-oxoacyl-[acyl-carrier-protein] synthase II: PFAS1_03575, PFAS1_09060, PFAS1_20110, PFAS1_22200.
Step 3: 3-Ketoglutaryl-[acp] methyl ester => 3-Hydroxyglutaryl-[acp] methyl ester. 3-Ketoglutaryl-[acp] methyl ester + NADPH + H+ <=> 3-Hydroxyglutaryl-[acp] methyl ester + NADP+ (R10116, EC 1.1.1.100). Catalysed by 3-oxoacyl-[acyl-carrier protein] reductase: fabG (PFAS1_03585), fabG (PFAS1_05460), PFAS1_07860, PFAS1_09055, PFAS1_20470, PFAS1_25120.
Step 4: 3-Hydroxyglutaryl-[acp] methyl ester => Enoylglutaryl-[acp] methyl ester. 3-Hydroxyglutaryl-[acp] methyl ester <=> Enoylglutaryl-[acp] methyl ester + H2O (R10117, EC 4.2.1.59). Catalysed by 3-hydroxyacyl-[acyl-carrier-protein] dehydratase: PFAS1_17425.
Step 5: Enoylglutaryl-[acp] methyl ester => Glutaryl-[acp] methyl ester. Enoylglutaryl-[acp] methyl ester + NADPH + H+ <=> Glutaryl-[acp] methyl ester + NADP+ (R10118, EC 1.3.1.10). Catalysed by enoyl-[acyl-carrier protein] reductase I: PFAS1_27085.
Step 6: Glutaryl-[acp] methyl ester => 3-Ketopimeloyl-[acp] methyl ester. Glutaryl-[acp] methyl ester + Malonyl-[acyl-carrier protein] <=> 3-Ketopimeloyl-[acp] methyl ester + CO2 + Acyl-carrier protein (R10119, EC 2.3.1.179, 2.3.1.41). Catalysed by 3-oxoacyl-[acyl-carrier-protein] synthase I: PFAS1_03950, PFAS1_09045; 3-oxoacyl-[acyl-carrier-protein] synthase II: PFAS1_03575, PFAS1_09060, PFAS1_20110, PFAS1_22200.
Step 7: 3-Ketopimeloyl-[acp] methyl ester => 3-Hydroxypimeloyl-[acp] methyl ester. 3-Ketopimeloyl-[acp] methyl ester + NADPH + H+ <=> 3-Hydroxypimeloyl-[acp] methyl ester + NADP+ (R10120, EC 1.1.1.100). Catalysed by 3-oxoacyl-[acyl-carrier protein] reductase: fabG, PFAS1_07860, PFAS1_09055, PFAS1_20470, PFAS1_25120.
Step 8: 3-Hydroxypimeloyl-[acp] methyl ester => Enoylpimeloyl-[acp] methyl ester. 3-Hydroxypimeloyl-[acp] methyl ester <=> Enoylpimeloyl-[acp] methyl ester + H2O (R10121, EC 4.2.1.59). Catalysed by 3-hydroxyacyl-[acyl-carrier-protein] dehydratase: PFAS1_17425.
Step 9: Enoylpimeloyl-[acp] methyl ester => Pimeloyl-[acyl-carrier protein] methyl ester. Enoylpimeloyl-[acp] methyl ester + NADPH + H+ <=> Pimeloyl-[acyl-carrier protein] methyl ester + NADP+ (R10122, EC 1.3.1.10). Catalysed by enoyl-[acyl-carrier protein] reductase I: PFAS1_27085.
Step 10: Pimeloyl-[acyl-carrier protein] methyl ester => Pimeloyl-[acyl-carrier protein]. Pimeloyl-[acyl-carrier protein] methyl ester + H2O <=> Pimeloyl-[acyl-carrier protein] + Methanol (R09725, EC 3.1.1.85). Catalysed by pimeloyl-[acyl-carrier protein] methyl ester esterase: PFAS1_13785.

Riboflavin biosynthesis, plants and bacteria, GTP => riboflavin/FMN/FAD (module M00125, complete in this genome):
Step 1: GTP => 2,5-Diamino-6-(5-phospho-D-ribosylamino)pyrimidin-4(3H)-one. GTP + 4 H2O <=> Formate + 2,5-Diamino-6-(5-phospho-D-ribosylamino)pyrimidin-4(3H)-one + 2 Orthophosphate (R00425, EC 3.5.4.25). Catalysed by GTP cyclohydrolase II: PFAS1_14670; 3,4-dihydroxy 2-butanone 4-phosphate synthase / GTP cyclohydrolase II: PFAS1_14645, PFAS1_24445.
Step 2: 2,5-Diamino-6-(5-phospho-D-ribosylamino)pyrimidin-4(3H)-one => 5-Amino-6-(5'-phosphoribosylamino)uracil. 2,5-Diamino-6-(5-phospho-D-ribosylamino)pyrimidin-4(3H)-one + H2O <=> 5-Amino-6-(5'-phosphoribosylamino)uracil + Ammonia (R03459, EC 3.5.4.26). Catalysed by diaminohydroxyphosphoribosylaminopyrimidine deaminase / 5-amino-6-(5-phosphoribosylamino)uracil reductase: PFAS1_14635.
Step 3: 5-Amino-6-(5'-phosphoribosylamino)uracil => 5-Amino-6-(5'-phospho-D-ribitylamino)uracil. 5-Amino-6-(5'-phospho-D-ribitylamino)uracil + NADP+ <=> 5-Amino-6-(5'-phosphoribosylamino)uracil + NADPH + H+ (R03458, EC 1.1.1.193). Catalysed by diaminohydroxyphosphoribosylaminopyrimidine deaminase / 5-amino-6-(5-phosphoribosylamino)uracil reductase: PFAS1_14635.
Step 4: 5-Amino-6-(5'-phospho-D-ribitylamino)uracil => 5-Amino-6-(1-D-ribitylamino)uracil. 5-Amino-6-(5'-phospho-D-ribitylamino)uracil + H2O <=> 5-Amino-6-(1-D-ribitylamino)uracil + Orthophosphate (R07280, EC 3.1.3.104). Catalysed by FMN hydrolase / 5-amino-6-(5-phospho-D-ribitylamino)uracil phosphatase: PFAS1_12170.
Step 5: New starting compound: D-Ribulose 5-phosphate => L-3,4-Dihydroxybutan-2-one 4-phosphate. D-Ribulose 5-phosphate <=> L-3,4-Dihydroxybutan-2-one 4-phosphate + Formate (R07281, EC 4.1.99.12). Catalysed by 3,4-dihydroxy 2-butanone 4-phosphate synthase / GTP cyclohydrolase II: PFAS1_14645, PFAS1_24445.
Step 6: 5-Amino-6-(1-D-ribitylamino)uracil + L-3,4-Dihydroxybutan-2-one 4-phosphate => 6,7-Dimethyl-8-(D-ribityl)lumazine. 5-Amino-6-(1-D-ribitylamino)uracil + L-3,4-Dihydroxybutan-2-one 4-phosphate <=> 6,7-Dimethyl-8-(D-ribityl)lumazine + 2 H2O + Orthophosphate (R04457, EC 2.5.1.78). Catalysed by 6,7-dimethyl-8-ribityllumazine synthase: PFAS1_04290, PFAS1_14650.
Step 7: 6,7-Dimethyl-8-(D-ribityl)lumazine => Riboflavin. 2 6,7-Dimethyl-8-(D-ribityl)lumazine <=> Riboflavin + 5-Amino-6-(1-D-ribitylamino)uracil (R00066, EC 2.5.1.9). Catalysed by riboflavin synthase: PFAS1_14640.
Step 8: Riboflavin => FMN. ATP + Riboflavin <=> ADP + FMN (R00549, EC 2.7.1.26). Catalysed by riboflavin kinase / FMN adenylyltransferase: PFAS1_15485.
Step 9: FMN => FAD. ATP + FMN <=> Diphosphate + FAD (R00161, EC 2.7.7.2). Catalysed by riboflavin kinase / FMN adenylyltransferase: PFAS1_15485.

Ubiquinone biosynthesis, prokaryotes, chorismate (+ polyprenyl-PP) => ubiquinol (module M00117, complete in this genome):
Step 1: Chorismate <=> 4-Hydroxybenzoate. 4-Hydroxybenzoate + Pyruvate <=> Chorismate (R01302, EC 4.1.3.40). Catalysed by chorismate lyase: PFAS1_11615.
Step 2: 4-Hydroxybenzoate + all-trans-Polyprenyl diphosphate => 4-Hydroxy-3-polyprenylbenzoate. all-trans-Polyprenyl diphosphate + 4-Hydroxybenzoate <=> 4-Hydroxy-3-polyprenylbenzoate + Diphosphate (R05000, EC 2.5.1.39). Catalysed by 4-hydroxybenzoate polyprenyltransferase: PFAS1_11610.
Step 3: 4-Hydroxy-3-polyprenylbenzoate => 2-Polyprenylphenol. 2-Polyprenylphenol + CO2 <=> 4-Hydroxy-3-polyprenylbenzoate (R04985, EC 4.1.1.98). Catalysed by 4-hydroxy-3-polyprenylbenzoate decarboxylase: PFAS1_12405; flavin prenyltransferase: PFAS1_14810.
Step 4: 2-Polyprenylphenol => 2-Polyprenyl-6-hydroxyphenol. 2-Polyprenylphenol + NADPH + H+ + Oxygen <=> 2-Polyprenyl-6-hydroxyphenol + NADP+ + H2O (R08768, EC 1.14.13.240). Catalysed by 2-polyprenylphenol 6-hydroxylase: PFAS1_12490.
Step 5: 2-Polyprenyl-6-hydroxyphenol => 2-Polyprenyl-6-methoxyphenol. 2-Polyprenyl-6-hydroxyphenol + S-Adenosyl-L-methionine <=> 2-Polyprenyl-6-methoxyphenol + S-Adenosyl-L-homocysteine (R08769, EC 2.1.1.222). Catalysed by 2-polyprenyl-6-hydroxyphenyl methylase / 3-demethylubiquinone-9 3-methyltransferase: PFAS1_19860.
Step 6: 2-Polyprenyl-6-methoxyphenol => 2-Methoxy-6-all-trans-polyprenyl-1,4-benzoquinol. 2-Polyprenyl-6-methoxyphenol + Oxygen <=> 2-Methoxy-6-all-trans-polyprenyl-1,4-benzoquinol + H2O (R12658, EC 1.14.13.-). Catalysed by 2-octaprenyl-6-methoxyphenol hydroxylase: PFAS1_12485.
Step 7: 2-Methoxy-6-all-trans-polyprenyl-1,4-benzoquinol => 5-Methoxy-2-methyl-3-(all-trans-polyprenyl)benzene-1,4-diol. S-Adenosyl-L-methionine + 2-Methoxy-6-all-trans-polyprenyl-1,4-benzoquinol <=> S-Adenosyl-L-homocysteine + 5-Methoxy-2-methyl-3-(all-trans-polyprenyl)benzene-1,4-diol (R09737, EC 2.1.1.201). Catalysed by demethylmenaquinone methyltransferase / 2-methoxy-6-polyprenyl-1,4-benzoquinol methylase: PFAS1_09225.
Step 8: 5-Methoxy-2-methyl-3-(all-trans-polyprenyl)benzene-1,4-diol => 3-Demethylubiquinol. 5-Methoxy-2-methyl-3-(all-trans-polyprenyl)benzene-1,4-diol + Reduced acceptor + Oxygen <=> 3-Demethylubiquinol + Acceptor + H2O (R12067, EC 1.14.99.60). Catalysed by 3-demethoxyubiquinol 3-hydroxylase: PFAS1_00645, PFAS1_14100.
Step 9: 3-Demethylubiquinol => Ubiquinol. S-Adenosyl-L-methionine + 3-Demethylubiquinol <=> S-Adenosyl-L-homocysteine + Ubiquinol (R12657, EC 2.1.1.64). Catalysed by 2-polyprenyl-6-hydroxyphenyl methylase / 3-demethylubiquinone-9 3-methyltransferase: PFAS1_19860.

Siroheme biosynthesis, glutamyl-tRNA => siroheme (module M00846, complete in this genome):
Step 1: L-Glutamyl-tRNA(Glu) => (S)-4-Amino-5-oxopentanoate. Reaction R04109 (PFAS1_16250), as in step 2 of module M00121.
Step 2: (S)-4-Amino-5-oxopentanoate => 5-Aminolevulinate. Reaction R02272 (PFAS1_15015), as in step 3 of module M00121.
Step 3: 5-Aminolevulinate => Porphobilinogen. Reaction R00036 (PFAS1_02365, PFAS1_12355), as in step 4 of module M00121.
Step 4: Porphobilinogen => Hydroxymethylbilane. Reaction R00084 (PFAS1_12250), as in step 5 of module M00121.
Step 5: Hydroxymethylbilane => Uroporphyrinogen III. Reaction R03165 (PFAS1_12255), as in step 6 of module M00121.
Step 6: Uroporphyrinogen III => Precorrin 2. 2 S-Adenosyl-L-methionine + Uroporphyrinogen III <=> 2 S-Adenosyl-L-homocysteine + Precorrin 2 (R03194, EC 2.1.1.107). Catalysed by uroporphyrin-III C-methyltransferase / precorrin-2 dehydrogenase / sirohydrochlorin ferrochelatase: PFAS1_01095; uroporphyrin-III C-methyltransferase: PFAS1_20605, PFAS1_27760; uroporphyrin-III C-methyltransferase: PFAS1_12260.
Step 7: Precorrin 2 => Sirohydrochlorin. Precorrin 2 + NAD+ <=> Sirohydrochlorin + NADH + H+ (R03947, EC 1.3.1.76). Catalysed by uroporphyrin-III C-methyltransferase / precorrin-2 dehydrogenase / sirohydrochlorin ferrochelatase: PFAS1_01095.
Step 8: Sirohydrochlorin => Siroheme. Siroheme + 2 H+ <=> Fe2+ + Sirohydrochlorin (R02864, EC 4.99.1.4). Catalysed by uroporphyrin-III C-methyltransferase / precorrin-2 dehydrogenase / sirohydrochlorin ferrochelatase: PFAS1_01095.

Ubiquinone biosynthesis, O2-independent, prokaryotes, chorismate (+ polyprenyl-PP) => ubiquinol (module M00989, complete in this genome):
Step 1: Chorismate <=> 4-Hydroxybenzoate. Reaction R01302 (PFAS1_11615), as in step 1 of module M00117.
Step 2: 4-Hydroxybenzoate + all-trans-Polyprenyl diphosphate => 4-Hydroxy-3-polyprenylbenzoate. Reaction R05000 (PFAS1_11610), as in step 2 of module M00117.
Step 3: 4-Hydroxy-3-polyprenylbenzoate => 2-Polyprenylphenol. Reaction R04985 (PFAS1_12405, PFAS1_14810), as in step 3 of module M00117.
Step 4: 2-Polyprenylphenol => 2-Polyprenyl-6-hydroxyphenol. 2-Polyprenylphenol + Prephenate + Acceptor <=> 2-Polyprenyl-6-hydroxyphenol + Phenylpyruvate + CO2 + Reduced acceptor (R13439, EC 1.97.1.15). Catalysed by 2-(all-trans-polyprenyl)phenol 6-hydroxylase (prephenate) UbiU: PFAS1_27635; 2-(all-trans-polyprenyl)phenol 6-hydroxylase (prephenate) UbiV: PFAS1_27630.
Step 5: 2-Polyprenyl-6-hydroxyphenol => 2-Polyprenyl-6-methoxyphenol. Reaction R08769 (PFAS1_19860), as in step 5 of module M00117.
Step 6: 2-Polyprenyl-6-methoxyphenol => 2-Methoxy-6-all-trans-polyprenyl-1,4-benzoquinol. 2-Polyprenyl-6-methoxyphenol + Prephenate + Acceptor <=> 2-Methoxy-6-all-trans-polyprenyl-1,4-benzoquinol + Phenylpyruvate + CO2 + Reduced acceptor (R13440, EC 1.97.1.15). Catalysed by 2-(all-trans-polyprenyl)phenol 6-hydroxylase (prephenate) UbiU: PFAS1_27635; 2-(all-trans-polyprenyl)phenol 6-hydroxylase (prephenate) UbiV: PFAS1_27630.
Step 7: 2-Methoxy-6-all-trans-polyprenyl-1,4-benzoquinol => 5-Methoxy-2-methyl-3-(all-trans-polyprenyl)benzene-1,4-diol. Reaction R09737 (PFAS1_09225), as in step 7 of module M00117.
Step 8: 5-Methoxy-2-methyl-3-(all-trans-polyprenyl)benzene-1,4-diol => 3-Demethylubiquinol. 5-Methoxy-2-methyl-3-(all-trans-polyprenyl)benzene-1,4-diol + Prephenate + Acceptor <=> 3-Demethylubiquinol + Phenylpyruvate + CO2 + Reduced acceptor (R13441, EC 1.97.1.15). Catalysed by 2-(all-trans-polyprenyl)phenol 6-hydroxylase (prephenate) UbiU: PFAS1_27635; 2-(all-trans-polyprenyl)phenol 6-hydroxylase (prephenate) UbiV: PFAS1_27630.
Step 9: 3-Demethylubiquinol => Ubiquinol. Reaction R12657 (PFAS1_19860), as in step 9 of module M00117.

Tetrahydrofolate biosynthesis, GTP => THF (module M00126, complete in this genome):
Step 1: GTP => Formamidopyrimidine nucleoside triphosphate. GTP + H2O <=> Formamidopyrimidine nucleoside triphosphate (R00428, EC 3.5.4.16). Catalysed by GTP cyclohydrolase IA: PFAS1_01570, PFAS1_06675; GTP cyclohydrolase IB: PFAS1_11345.
Step 2: Formamidopyrimidine nucleoside triphosphate => 2,5-Diaminopyrimidine nucleoside triphosphate. Formamidopyrimidine nucleoside triphosphate + H2O <=> 2,5-Diaminopyrimidine nucleoside triphosphate + Formate (R05046, EC 3.5.4.16). Catalysed by GTP cyclohydrolase IA: PFAS1_01570, PFAS1_06675; GTP cyclohydrolase IB: PFAS1_11345.
Step 3: 2,5-Diaminopyrimidine nucleoside triphosphate <=> 2,5-Diamino-6-(5'-triphosphoryl-3',4'-trihydroxy-2'-oxopentyl)-amino-4-oxopyrimidine (R05048, EC 3.5.4.16). Catalysed by GTP cyclohydrolase IA: PFAS1_01570, PFAS1_06675; GTP cyclohydrolase IB: PFAS1_11345.
Step 4: 2,5-Diamino-6-(5'-triphosphoryl-3',4'-trihydroxy-2'-oxopentyl)-amino-4-oxopyrimidine => 7,8-Dihydroneopterin 3'-triphosphate. 7,8-Dihydroneopterin 3'-triphosphate + H2O <=> 2,5-Diamino-6-(5'-triphosphoryl-3',4'-trihydroxy-2'-oxopentyl)-amino-4-oxopyrimidine (R04639, EC 3.5.4.16). Catalysed by GTP cyclohydrolase IA: PFAS1_01570, PFAS1_06675; GTP cyclohydrolase IB: PFAS1_11345.
Step 5: 7,8-Dihydroneopterin 3'-triphosphate => Dihydroneopterin phosphate. Reaction R04638. No gene is listed for this step.
Step 6: Dihydroneopterin phosphate => 7,8-Dihydroneopterin. Reaction R04621. No gene is listed for this step.
Alternative to steps 5-6: 7,8-Dihydroneopterin 3'-triphosphate => 7,8-Dihydroneopterin. 7,8-Dihydroneopterin 3'-triphosphate + 3 H2O <=> 7,8-Dihydroneopterin + 3 Orthophosphate (R04620, EC 3.1.3.1). Catalysed by alkaline phosphatase D: PFAS1_07200, PFAS1_08845.
Step 7: 7,8-Dihydroneopterin => 6-(Hydroxymethyl)-7,8-dihydropterin. 7,8-Dihydroneopterin <=> Glycolaldehyde + 6-(Hydroxymethyl)-7,8-dihydropterin (R03504, EC 4.1.2.25). Catalysed by 7,8-dihydroneopterin aldolase/epimerase/oxygenase: PFAS1_13930.
Step 8: 6-(Hydroxymethyl)-7,8-dihydropterin => 6-Hydroxymethyl-7,8-dihydropterin diphosphate. ATP + 6-(Hydroxymethyl)-7,8-dihydropterin <=> AMP + 6-Hydroxymethyl-7,8-dihydropterin diphosphate (R03503, EC 2.7.6.3). Catalysed by 2-amino-4-hydroxy-6-hydroxymethyldihydropteridine diphosphokinase: PFAS1_13935, PFAS1_15745.
Step 9: From the product of step 7: 6-(Hydroxymethyl)-7,8-dihydropterin => Dihydropteroate. 6-(Hydroxymethyl)-7,8-dihydropterin + 4-Aminobenzoate <=> Dihydropteroate + H2O (R03066, EC 2.5.1.15). Catalysed by dihydropteroate synthase: PFAS1_07335.
Step 10: From the product of step 8: 6-Hydroxymethyl-7,8-dihydropterin diphosphate => Dihydropteroate. 6-Hydroxymethyl-7,8-dihydropterin diphosphate + 4-Aminobenzoate <=> Diphosphate + Dihydropteroate (R03067, EC 2.5.1.15). Catalysed by dihydropteroate synthase: PFAS1_07335.
Step 11: Dihydropteroate => Dihydrofolate. ATP + Dihydropteroate + L-Glutamate <=> ADP + Orthophosphate + Dihydrofolate (R02237, EC 6.3.2.12, 6.3.2.17). Catalysed by dihydrofolate synthase / folylpolyglutamate synthase: PFAS1_21345.
Step 12: Dihydrofolate <=> Tetrahydrofolate. Tetrahydrofolate + NAD+ <=> Dihydrofolate + NADH + H+ (R00936, EC 1.5.1.3). Catalysed by dihydrofolate reductase: PFAS1_12850. Alternatively: Tetrahydrofolate + NADP+ <=> Dihydrofolate + NADPH + H+ (R00939, EC 1.5.1.3). Catalysed by dihydrofolate reductase: PFAS1_12850.

Pyridoxal phosphate biosynthesis, erythrose-4P => pyridoxal-P (module M00124, complete in this genome):
Step 1: D-Erythrose 4-phosphate <=> 4-Phospho-D-erythronate. D-Erythrose 4-phosphate + NAD+ + H2O <=> 4-Phospho-D-erythronate + NADH + H+ (R01825, EC 1.2.1.72). Catalysed by D-erythrose 4-phosphate dehydrogenase: PFAS1_13360.
Step 2: 4-Phospho-D-erythronate <=> 2-Oxo-3-hydroxy-4-phosphobutanoate. 4-Phospho-D-erythronate + NAD+ <=> 2-Oxo-3-hydroxy-4-phosphobutanoate + NADH + H+ (R04210, EC 1.1.1.290). Catalysed by erythronate-4-phosphate dehydrogenase: PFAS1_20900.
Step 3: 2-Oxo-3-hydroxy-4-phosphobutanoate <=> O-Phospho-4-hydroxy-L-threonine. O-Phospho-4-hydroxy-L-threonine + 2-Oxoglutarate <=> 2-Oxo-3-hydroxy-4-phosphobutanoate + L-Glutamate (R05085, EC 2.6.1.52). Catalysed by phosphoserine aminotransferase: PFAS1_14475, PFAS1_19880.
Step 4: O-Phospho-4-hydroxy-L-threonine => 2-Amino-3-oxo-4-phosphonooxybutyrate. O-Phospho-4-hydroxy-L-threonine + NAD+ <=> 2-Amino-3-oxo-4-phosphonooxybutyrate + NADH + H+ (R05681, EC 1.1.1.262). Catalysed by 4-hydroxythreonine-4-phosphate dehydrogenase: PFAS1_13980.
Step 5: 2-Amino-3-oxo-4-phosphonooxybutyrate => 3-Amino-2-oxopropyl phosphate. 2-Amino-3-oxo-4-phosphonooxybutyrate <=> 3-Amino-2-oxopropyl phosphate + CO2 (R07406, EC 1.1.1.262). Catalysed by 4-hydroxythreonine-4-phosphate dehydrogenase: PFAS1_13980.
Step 6: 3-Amino-2-oxopropyl phosphate => Pyridoxine phosphate. 3-Amino-2-oxopropyl phosphate + 1-Deoxy-D-xylulose 5-phosphate <=> Pyridoxine phosphate + Orthophosphate + 2 H2O (R05838, EC 2.6.99.2). Catalysed by pyridoxine 5-phosphate synthase: PFAS1_16895.
Step 7: Pyridoxine phosphate => Pyridoxal phosphate. Pyridoxine phosphate + Oxygen <=> Hydrogen peroxide + Pyridoxal phosphate (R00278, EC 1.4.3.5). Catalysed by pyridoxamine 5'-phosphate oxidase: PFAS1_17860, PFAS1_27650.

Pyrimidine ribonucleotide biosynthesis, UMP => UDP/UTP,CDP/CTP (module M00052, complete in this genome):
Step 1: UMP <=> UDP. ATP + UMP <=> ADP + UDP (R00158, EC 2.7.4.22). Catalysed by uridylate kinase: PFAS1_17380.
Step 2: UDP <=> UTP. ATP + UDP <=> ADP + UTP (R00156, EC 2.7.4.6). Catalysed by nucleoside-diphosphate kinase: PFAS1_06045.
Step 3: UTP => CTP. ATP + UTP + Ammonia <=> ADP + Orthophosphate + CTP (R00571, EC 6.3.4.2). Catalysed by CTP synthase: PFAS1_17460. Alternatively: ATP + UTP + L-Glutamine + H2O <=> ADP + Orthophosphate + CTP + L-Glutamate (R00573, EC 6.3.4.2). Catalysed by CTP synthase: PFAS1_17460.
Step 4: CTP <=> CDP. ATP + CDP <=> ADP + CTP (R00570, EC 2.7.4.6). Catalysed by nucleoside-diphosphate kinase: PFAS1_06045.

NAD biosynthesis, aspartate => quinolinate => NAD (module M00115, complete in this genome):
Step 1: L-Aspartate => Iminoaspartate. L-Aspartate + Oxygen <=> Iminoaspartate + Hydrogen peroxide (R00481, EC 1.4.3.16). Catalysed by L-aspartate oxidase: PFAS1_18465.
Step 2: Iminoaspartate => Quinolinate. Quinolinate + 2 H2O + Orthophosphate <=> Iminoaspartate + Glycerone phosphate (R04292, EC 2.5.1.72). Catalysed by quinolinate synthase: PFAS1_04905.
Step 3: Quinolinate => Nicotinate D-ribonucleotide. Nicotinate D-ribonucleotide + Diphosphate + CO2 <=> Quinolinate + 5-Phospho-alpha-D-ribose 1-diphosphate (R03348, EC 2.4.2.19). Catalysed by nicotinate-nucleotide pyrophosphorylase (carboxylating): PFAS1_07260.
Step 4: Nicotinate D-ribonucleotide => Deamino-NAD+. ATP + Nicotinate D-ribonucleotide <=> Diphosphate + Deamino-NAD+ (R03005, EC 2.7.7.18). Catalysed by nicotinate-nucleotide adenylyltransferase: PFAS1_14885.
Step 5: Deamino-NAD+ => NAD+. ATP + Deamino-NAD+ + Ammonia <=> AMP + Diphosphate + NAD+ (R00189, EC 6.3.1.5). Catalysed by NAD+ synthase: PFAS1_08410.

Pantothenate biosynthesis, valine/L-aspartate => pantothenate (module M00119, complete in this genome):
Step 1: L-Valine <=> 3-Methyl-2-oxobutanoic acid. L-Valine + 2-Oxoglutarate <=> 3-Methyl-2-oxobutanoic acid + L-Glutamate (R01214, EC 2.6.1.42). Catalysed by branched-chain amino acid aminotransferase: PFAS1_27865.
Step 2: 3-Methyl-2-oxobutanoic acid => 2-Dehydropantoate. 5,10-Methylenetetrahydrofolate + 3-Methyl-2-oxobutanoic acid + H2O <=> Tetrahydrofolate + 2-Dehydropantoate (R01226, EC 2.1.2.11). Catalysed by 3-methyl-2-oxobutanoate hydroxymethyltransferase: PFAS1_15740.
Step 3: 2-Dehydropantoate => (R)-Pantoate. (R)-Pantoate + NADP+ <=> 2-Dehydropantoate + NADPH + H+ (R02472, EC 1.1.1.169). Catalysed by 2-dehydropantoate 2-reductase: PFAS1_01800, PFAS1_05025.
